One subsystem of MGYG000313469.gff (ParkinsonLab/ChickenGIT_modeling), a genome-scale metabolic model of an organism or community that the file does not name: 13 reactions and 5 genes.

1. CTP: 2-C-Methyl-D-erythritol 4-phosphate cytidylyltransferase, EC 2.7.7.60
   CTP + 2-C-methyl-D-erythritol4-phosphate ⇌ PPi + 4--cytidine5-diphospho-2-C-methyl-D-erythritol  (cytosol)
   Genes: MGYG000313469_36_8844_9812
   KEGG R05633; MetaNetX MNXR96807

2. ATP:4-(Cytidine 5'-diphospho)-2-C-methyl-D-erythritol 2-phosphotransferase, EC 2.7.1.148
   ATP + 4--cytidine5-diphospho-2-C-methyl-D-erythritol → ADP + H+ + 2-phospho-4--cytidine5-diphospho-2-C-methyl-D-erythritol  (cytosol)
   KEGG R05634; MetaNetX MNXR96558

3. 2-Phospho-4-(cytidine 5'-diphospho)-2-C-methyl-D-erythritol CMP-lyase (cyclizing), EC 4.6.1.12
   2-phospho-4--cytidine5-diphospho-2-C-methyl-D-erythritol → CMP + 2-C-methyl-D-erythritol2-4-cyclodiphosphate  (cytosol)
   Genes: MGYG000313469_36_8844_9812
   KEGG R05637; MetaNetX MNXR101424

4. (E)-4-hydroxy-3-methylbut-2-en-1-yl-diphosphate:protein-disulfide, EC 1.17.7.1, 1.17.4.3
   2-C-methyl-D-erythritol2-4-cyclodiphosphate + Protein dithiol → H2O + 1-Hydroxy-2-methyl-2-butenyl 4-diphosphate + Protein disulfide  (cytosol)
   Genes: MGYG000313469_69_7852_6854

5. isopentenyl-diphosphate:NAD(P)+ oxidoreductase, EC 1.17.7.4, 1.17.1.2
   H+ + NADPH + 1-Hydroxy-2-methyl-2-butenyl 4-diphosphate → H2O + NADP + Isopentenyldiphosphate  (cytosol)
   Genes: MGYG000313469_22_2841_4742

6. Isopentenyl-diphosphate delta3-delta2-isomerase, EC 5.3.3.2
   Isopentenyldiphosphate ⇌ DMAPP  (cytosol)
   KEGG R01123; MetaNetX MNXR100796

7. 1-hydroxy-2-methyl-2-(E)-butenyl 4-diphosphate reductase (dmpp), EC 1.17.7.4, 1.17.1.2
   H2O + NAD + DMAPP → H+ + NADH + 1-Hydroxy-2-methyl-2-butenyl 4-diphosphate  (cytosol)
   Genes: MGYG000313469_22_2841_4742

8. dimethyallyl diphosphate:NADP+ oxidoreductase, EC 1.17.7.4, 1.17.1.2
   H+ + NADPH + 1-Hydroxy-2-methyl-2-butenyl 4-diphosphate → H2O + NADP + DMAPP  (cytosol)
   Genes: MGYG000313469_22_2841_4742

9. isopentenyl-diphosphate:NAD+ oxidoreductase, EC 1.17.7.4, 1.17.1.2
   H+ + NADH + 1-Hydroxy-2-methyl-2-butenyl 4-diphosphate → H2O + NAD + Isopentenyldiphosphate  (cytosol)
   Genes: MGYG000313469_22_2841_4742

10. (E)-4-hydroxy-3-methylbut-2-enyl-diphosphate synthase, EC 1.17.7.3
   2 H+ + 2-C-methyl-D-erythritol2-4-cyclodiphosphate + 2 Reducedferredoxin → H2O + 1-Hydroxy-2-methyl-2-butenyl 4-diphosphate + 2 Oxidizedferredoxin  (cytosol)
   Genes: MGYG000313469_69_7852_6854

11. 1-Deoxy-D-xylulose-5-phosphate pyruvate-lyase (carboxylating), EC 2.2.1.7, 4.1.3.37
   H+ + Pyruvate + Glyceraldehyde3-phosphate → CO2 + 1-deoxy-D-xylulose5-phosphate  (cytosol)
   Genes: MGYG000313469_22_14426_16147
   KEGG R05636; MetaNetX MNXR97831

12. 1-Deoxy-D-xylulose-5-phosphate isomeroreductase, EC 1.1.1.267
   NADP + 2-C-methyl-D-erythritol4-phosphate ⇌ H+ + NADPH + 1-deoxy-D-xylulose5-phosphate  (cytosol)
   Genes: MGYG000313469_58_3411_4529
   KEGG R05688; MetaNetX MNXR97830

13. Isopentenyl phosphate isomerase, EC 5.3.3.2
   Isopentenyl phosphate ⇌ DMAP  (cytosol)

Genes: MGYG000313469_36_8844_9812, MGYG000313469_22_14426_16147, MGYG000313469_58_3411_4529, MGYG000313469_22_2841_4742, MGYG000313469_69_7852_6854

Subsystem: methylerythritol phosphate pathway II